Carbon fixation in photosynthetic organisms in an organism or community that the file does not name
Subsystem of Pseudomonas_SEED_model (Waschina/gapseqEval), a genome-scale metabolic model of an organism or community that the file does not name. It holds 5 reactions and 5 genes.
The model file names no subsystems; reactions are grouped by the subsystem or pathway that their identifiers have in BiGG, VMH, KEGG or MetaCyc, so a group may be only a fragment of its pathway.

reaction | equation | compartment | EC | gene rule | PMID
rxn01111_c0: ATP:D-ribulose-5-phosphate 1-phosphotransferase | ATP + D-Ribulose5-phosphate <=> ADP + H+ + D-Ribulose 1,5-bisphosphate | cytosol_0 | 2.7.1.19 | 6666666.524384.peg.2070 | -
rxn01334_c0: Sedoheptulose 1,7-bisphosphate D-glyceraldehyde-3-phosphate-lyase | Sedoheptulose 1,7-bisphosphate <=> Glycerone-phosphate + D-Erythrose4-phosphate | cytosol_0 | 4.1.2.-, 4.1.2.13 | 6666666.524384.peg.591 | -
rxn00785_c0: D Fructose 6 phosphate D glyceraldehyde 3 phosphate glycolaldehyde transferase | D-fructose-6-phosphate + Glyceraldehyde3-phosphate <=> D-Xylulose5-phosphate + D-Erythrose4-phosphate | cytosol_0 | 2.2.1.1 | 6666666.524384.peg.584 | -
rxn01345_c0: Sedoheptulose 1,7-bisphosphate 1-phosphohydrolase | H2O + Sedoheptulose 1,7-bisphosphate => Phosphate + Sedoheptulose7-phosphate | cytosol_0 | 3.1.3.11, 3.1.3.37 | 6666666.524384.peg.6 | -
rxn00548_c0: D fructose 6 phosphate D erythrose 4 phosphate lyase adding phosphate acetyl phosphate forming | Phosphate + D-fructose-6-phosphate => H2O + Acetylphosphate + D-Erythrose4-phosphate | cytosol_0 | 4.1.2.22 | 6666666.524384.peg.3826 | -

Genes: 6666666.524384.peg.2070, 6666666.524384.peg.591, 6666666.524384.peg.6, 6666666.524384.peg.3826, 6666666.524384.peg.584